One subsystem of 1261071.4 (emmamglass/bacterialvaginosis_interactions), a genome-scale metabolic model of Gardnerella vaginalis JCP8522: 4 reactions and 3 genes.
The model file names no subsystems; reactions are grouped by the subsystem or pathway that their identifiers have in BiGG, VMH, KEGG or MetaCyc, so a group may be only a fragment of its pathway.
The model names genes by KEGG entries, such as asx:CDL62_16360. These are probably homologs, not this organism's own genes.

- Butanal + NADH + H+ ⇌ n-Butanol + NAD in the cytosol. rxn02527 (EC 1.1.1.-), encoded by asx:CDL62_16360.
- NADPH + H+ + Butanal ⇌ NADP + n-Butanol in the cytosol. ENZRXN-201-RXN (EC 1.1.1.-), encoded by asx:CDL62_16360.
- 4-Oxobutanoate + NADH + H+ ⇌ 4-Hydroxybutanoate + NAD in the cytosol. 4-Hydroxybutanoate:NAD+ oxidoreductase (EC 1.1.1.61, 1.2.1.16), encoded by gvh:HMPREF9231_0570.
- NAD + CoA + Butanal ⇌ Butyryl-CoA + NADH + H+ in the cytosol. butanal dehydrogenase (EC 1.2.1.10, 1.2.1.57, 1.2.1.87), encoded by gvh:HMPREF9231_0240.

Subsystem: Butanoate metabolism